One subsystem of Generated by homology with MetaCyc database (JunGeng/Microbiota-D3), a genome-scale metabolic model of an organism or community that the file does not name: 8 reactions and 7 genes.

- 5-METHYL-THF-GLU-N + L-homocysteine -> L-methionine + H4PteGlun in the system. cob(I)alamin-dependent methionine synthase (EC 2.1.1.13), encoded by WP_004608683.1.
- L-serine + H4PteGlun <-> glycine + (-)CH2H4folate + H2O in the system. serine hydroxymethyltransferase;5,10-methylenetetrahydrofolate:glycine hydroxymethyltransferase (EC 2.1.2.1), encoded by WP_004610797.1.
- (-)CH2H4folate + NADH + H+ -> 5-METHYL-THF-GLU-N + NAD+ in the system. 5,10-methylenetetrahydrofolate reductase;methylene tetrahydrofolate reductase (EC 1.5.1.20), encoded by WP_004608681.1.
- dUMP + (-)CH2H4folate -> DIHYDROFOLATE-GLU-N + dTMP in the system. dTMP synthase;thymidylate synthase;5,10-methylenetetrahydrofolate:dUMP C-methyltransferase (EC 2.1.1.45), encoded by WP_004610277.1.
- DIHYDROFOLATE-GLU-N + NADPH + H+ -> NADP+ + H4PteGlun in the system. dihydrofolate reductase (EC 1.5.1.3), encoded by WP_004610278.1.
- ATP + formate + H4PteGlun <-> ADP + FORMYL-THF-GLU-N + phosphate in the system. formate--tetrahydrofolate ligase;formate:tetrahydrofolate ligase;formyltetrahydrofolate synthetase;formate:tetrahydropteroylpolyglutamate ligase;formate-tetrahydrofolate ligase (EC 6.3.4.3), encoded by WP_004609680.1.
- 5-10-METHENYL-THF-GLU-N + H2O <-> FORMYL-THF-GLU-N + H+ in the system. methenyl tetrahydrofolate cyclohydrolase;methenyltetrahydrofolate cyclohydrolase;5,10-methenyltetrahydrofolate 5-hydrolase (decyclizing);5,10-methenyl-tetrahydropteroyl-[gamma-Glu] 5-hydrolase (decyclizing) (EC 3.5.4.9), encoded by WP_039904854.1.
- (-)CH2H4folate + NADP+ <-> 5-10-METHENYL-THF-GLU-N + NADPH in the system. NADP-dependent methylene tetrahydrofolate dehydrogenase;NADP+-dependent methylenetetrahydrofolate dehydrogenase;NADP-dependent methylenetetrahydrofolate dehydrogenase;5,10-methylenetetrahydrofolate:NADP+ oxidoreductase (EC 1.5.1.5), encoded by WP_039904854.1.

Subsystem: folate transformations II